2702.484 (emmamglass/bacterialvaginosis_interactions): Methane metabolism
Organism: Gardnerella vaginalis
3 reactions and 3 genes.
The model file names no subsystems; reactions are grouped by the subsystem or pathway that their identifiers have in BiGG, VMH, KEGG or MetaCyc, so a group may be only a fragment of its pathway.
Gene identifiers with a prefix, such as emt:CPZ25_004365, appear to be sequence matches in KEGG and can belong to other species.

- H4MPT + L-Serine ⇌ 5,10-Methylenetetrahydromethanopterin + H2O + Glycine in the cytosol. 5,10-methylenetetrahydromethanopterin:glycine hydroxymethyltransferase (EC 2.1.2.-, 2.1.2.1), encoded by emt:CPZ25_004365.
- Glycerone-phosphate + Glyceraldehyde3-phosphate ⇌ D-fructose-1,6-bisphosphate in the cytosol. Fructose-Bisphosphate Aldolase, Putative (EC 4.1.2.13), encoded by gva:HMPREF0424_0114.
- CO2 + 3 H+ + Reducedferredoxin ⇌ CO + H2O + Oxidizedferredoxin in the cytosol. carbon-monoxide,water:ferredoxin oxidoreductase (EC 1.2.7.4), encoded by cthm:CFE_0172.